Glycerophospholipid metabolism in Eubacterium yurii subsp margaretiae ATCC 43715
Subsystem of EMBL GEMs Eubacterium yurii subsp margaretiae ATCC 43715, a genome-scale metabolic model of Eubacterium yurii subsp margaretiae ATCC 43715. It holds 88 reactions and 8 genes.
The model file names no subsystems; reactions are grouped by the subsystem or pathway that their identifiers have in BiGG, VMH, KEGG or MetaCyc, so a group may be only a fragment of its pathway.

1. 2-acyl-glycerophospho-ethanolamine acyltransferase (n-C12:0)
   2-Acyl-sn-glycero-3-phosphoethanolamine (n-C12:0) + ATP + Dodecanoate (n-C12:0) -> AMP + Phosphatidylethanolamine (didodecanoyl, n-C12:0) + Diphosphate  (cytosol)

2. 2-acyl-glycerophospho-ethanolamine acyltransferase (n-C14:0)
   2-Acyl-sn-glycero-3-phosphoethanolamine (n-C14:0) + ATP + Tetradecanoate (n-C14:0) -> AMP + Phosphatidylethanolamine (ditetradecanoyl, n-C14:0) + Diphosphate  (cytosol)

3. 2-acyl-glycerophospho-ethanolamine acyltransferase (n-C14:1)
   2-Acyl-sn-glycero-3-phosphoethanolamine (n-C14:1) + ATP + Tetradecenoate (n-C14:1) -> AMP + Phosphatidylethanolamine (ditetradec-7-enoyl, n-C14:1) + Diphosphate  (cytosol)

4. 2-acyl-glycerophospho-ethanolamine acyltransferase (n-C16:1)
   2-Acyl-sn-glycero-3-phosphoethanolamine (n-C16:1) + ATP + Hexadecenoate (n-C16:1) -> AMP + Phosphatidylethanolamine (dihexadec-9enoyl, n-C16:1) + Diphosphate  (cytosol)

5. 2-acyl-glycerophospho-ethanolamine acyltransferase (n-C18:0), EC 2.3.1.40
   2-Acyl-sn-glycero-3-phosphoethanolamine (n-C18:0) + ATP + Octadecanoate (n-C18:0) -> AMP + Phosphatidylethanolamine (dioctadecanoyl, n-C18:0) + Diphosphate  (cytosol)

6. 2-acyl-glycerophospho-glycerol acyltransferase (n-C14:1)
   2-Acyl-sn-glycero-3-phosphoglycerol (n-C14:1) + ATP + Tetradecenoate (n-C14:1) -> AMP + Phosphatidylglycerol (ditetradec-7-enoyl, n-C14:1) + Diphosphate  (cytosol)

7. Diacylglycerol kinase (n-C12:0)
   1,2-Diacyl-sn-glycerol (didodecanoyl, n-C12:0) + ATP -> ADP + H+ + 1,2-didodecanoyl-sn-glycerol 3-phosphate  (cytosol)
   Genes: WP_005368134.1

8. CDP-diacylglycerol synthetase (n-C12:0), EC 2.7.7.41
   CTP + H+ + 1,2-didodecanoyl-sn-glycerol 3-phosphate -> CDP-1,2-didodecanoylglycerol + Diphosphate  (cytosol)
   Genes: WP_005365606.1

9. Phosphatidylglycerol synthase (n-C12:0), EC 2.7.8.5
   CDP-1,2-didodecanoylglycerol + Glycerol 3-phosphate -> CMP + H+ + Phosphatidylglycerophosphate (didodecanoyl, n-C12:0)  (cytosol)
   Genes: WP_005364165.1

10. Phosphatidylglycerol phosphate phosphatase (n-C14:0), EC 3.1.3.27
   H2O + Phosphatidylglycerophosphate (didodecanoyl, n-C12:0) -> Phosphatidylglycerol (didodecanoyl, n-C12:0) + Phosphate  (cytosol)

11. Diacylglycerol kinase (n-C14:0)
   1,2-Diacyl-sn-glycerol (ditetradecanoyl, n-C14:0) + ATP -> ADP + H+ + 1,2-ditetradecanoyl-sn-glycerol 3-phosphate  (cytosol)
   Genes: WP_005368134.1

12. CDP-diacylglycerol synthetase (n-C14:0), EC 2.7.7.41
   CTP + H+ + 1,2-ditetradecanoyl-sn-glycerol 3-phosphate -> CDP-1,2-ditetradecanoylglycerol + Diphosphate  (cytosol)
   Genes: WP_005365606.1

13. Phosphatidylglycerol synthase (n-C14:0)
   CDP-1,2-ditetradecanoylglycerol + Glycerol 3-phosphate -> CMP + H+ + Phosphatidylglycerophosphate (ditetradecanoyl, n-C14:0)  (cytosol)
   Genes: WP_005364165.1

14. Phosphatidylglycerol phosphate phosphatase (n-C14:0)
   H2O + Phosphatidylglycerophosphate (ditetradecanoyl, n-C14:0) -> Phosphatidylglycerol (ditetradecanoyl, n-C14:0) + Phosphate  (cytosol)

15. Diacylglycerol kinase (n-C14:1)
   1,2-Diacyl-sn-glycerol (ditetradec-7-enoyl, n-C14:1) + ATP -> ADP + H+ + 1,2-ditetradec-7-enoyl-sn-glycerol 3-phosphate  (cytosol)
   Genes: WP_005368134.1

16. Diacylglycerol kinase (n-C16:0), EC 2.7.1.107
   1,2-Diacyl-sn-glycerol (dihexadecanoyl, n-C16:0) + ATP -> ADP + H+ + 1,2-dihexadecanoyl-sn-glycerol 3-phosphate  (cytosol)
   Genes: WP_005368134.1

17. CDP-diacylglycerol synthetase (n-C16:0), EC 2.7.7.41
   CTP + H+ + 1,2-dihexadecanoyl-sn-glycerol 3-phosphate -> CDP-1,2-dihexadecanoylglycerol + Diphosphate  (cytosol)
   Genes: WP_005365606.1 or WP_005367851.1

18. Phosphatidylglycerol synthase (n-C16:0), EC 2.7.8.5
   CDP-1,2-dihexadecanoylglycerol + Glycerol 3-phosphate -> CMP + H+ + Phosphatidylglycerophosphate (dihexadecanoyl, n-C16:0)  (cytosol)
   Genes: WP_005364165.1

19. Phosphatidylglycerol phosphate phosphatase (n-C16:0), EC 3.1.3.27
   H2O + Phosphatidylglycerophosphate (dihexadecanoyl, n-C16:0) -> Phosphatidylglycerol (dihexadecanoyl, n-C16:0) + Phosphate  (cytosol)

20. Diacylglycerol kinase (n-C18:0)
   1,2-Diacyl-sn-glycerol (dioctadecanoyl, n-C18:0) + ATP -> ADP + H+ + 1,2-dioctadecanoyl-sn-glycerol 3-phosphate  (cytosol)
   Genes: WP_005368134.1

21. CDP-diacylglycerol synthetase (n-C18:0), EC 2.7.7.41
   CTP + H+ + 1,2-dioctadecanoyl-sn-glycerol 3-phosphate -> CDP-1,2-dioctadecanoylglycerol + Diphosphate  (cytosol)
   Genes: WP_005365606.1

22. Phosphatidylglycerol synthase (n-C18:0), EC 2.7.8.5
   CDP-1,2-dioctadecanoylglycerol + Glycerol 3-phosphate -> CMP + H+ + Phosphatidylglycerophosphate (dioctadecanoyl, n-C18:0)  (cytosol)
   Genes: WP_005364165.1

23. Phosphatidylglycerol phosphate phosphatase (n-C18:0), EC 3.1.3.27
   H2O + Phosphatidylglycerophosphate (dioctadecanoyl, n-C18:0) -> Phosphatidylglycerol (dioctadecanoyl, n-C18:0) + Phosphate  (cytosol)

24. Diacylglycerol kinase (n-C18:1)
   1,2-Diacyl-sn-glycerol (dioctadec-11-enoyl, n-C18:1) + ATP -> ADP + H+ + 1,2-dioctadec-11-enoyl-sn-glycerol 3-phosphate  (cytosol)
   Genes: WP_005368134.1

25. CDP-diacylglycerol synthetase (n-C18:1), EC 2.7.7.41
   CTP + H+ + 1,2-dioctadec-11-enoyl-sn-glycerol 3-phosphate -> CDP-1,2-dioctadec-11-enoylglycerol + Diphosphate  (cytosol)
   Genes: WP_005365606.1

26. Phosphatidylglycerol synthase (n-C18:1), EC 2.7.8.5
   CDP-1,2-dioctadec-11-enoylglycerol + Glycerol 3-phosphate -> CMP + H+ + Phosphatidylglycerophosphate (dioctadec-11-enoyl, n-C18:1)  (cytosol)
   Genes: WP_005364165.1

27. Phosphatidylglycerol phosphate phosphatase (n-C18:1), EC 3.1.3.27
   H2O + Phosphatidylglycerophosphate (dioctadec-11-enoyl, n-C18:1) -> Phosphatidylglycerol (dioctadec-11-enoyl, n-C18:1) + Phosphate  (cytosol)

28. Phosphatidylserine syntase (n-C18:1), EC 2.7.8.8
   CDP-1,2-dioctadec-11-enoylglycerol + L-Serine -> CMP + H+ + Phosphatidylserine (dioctadec-11-enoyl, n-C18:1)  (cytosol)

29. Phosphatidylserine decarboxylase (n-C18:1), EC 4.1.1.65
   H+ + Phosphatidylserine (dioctadec-11-enoyl, n-C18:1) -> CO2 + Phosphatidylethanolamine (dioctadec-11-enoyl, n-C18:1)  (cytosol)

30. Glycerophosphodiester phosphodiesterase (Glycerophosphocholine), EC 3.1.4.46
   Sn-Glycero-3-phosphocholine + H2O -> Choline + Glycerol 3-phosphate + H+  (cytosol)
   Genes: WP_005364273.1 or WP_005367798.1

31. Glycerol-3-phosphate acyltransferase (C12:0), EC 2.3.1.15
   Dodecanoyl-ACP (n-C12:0ACP) + Glycerol 3-phosphate -> 1-dodecanoyl-sn-glycerol 3-phosphate + Acyl carrier protein  (cytosol)
   Genes: WP_005367837.1

32. 1-tetradecanoyl-sn-glycerol 3-phosphate O-acyltransferase (n-C12:0), EC 2.3.1.51
   1-dodecanoyl-sn-glycerol 3-phosphate + Dodecanoyl-ACP (n-C12:0ACP) -> Acyl carrier protein + 1,2-didodecanoyl-sn-glycerol 3-phosphate  (cytosol)

33. Glycerol-3-phosphate acyltransferase (C14:0), EC 2.3.1.15
   Glycerol 3-phosphate + Myristoyl-ACP (n-C14:0ACP) -> 1-tetradecanoyl-sn-glycerol 3-phosphate + Acyl carrier protein  (cytosol)
   Genes: WP_005367837.1

34. 1-tetradecanoyl-sn-glycerol 3-phosphate O-acyltransferase (n-C14:0), EC 2.3.1.51
   1-tetradecanoyl-sn-glycerol 3-phosphate + Myristoyl-ACP (n-C14:0ACP) -> Acyl carrier protein + 1,2-ditetradecanoyl-sn-glycerol 3-phosphate  (cytosol)

35. Glycerol-3-phosphate acyltransferase (C16:0), EC 2.3.1.15
   Glycerol 3-phosphate + Palmitoyl-ACP (n-C16:0ACP) -> 1-hexadecanoyl-sn-glycerol 3-phosphate + Acyl carrier protein  (cytosol)
   Genes: WP_005366035.1 or WP_005367837.1

36. 1-hexadecanoyl-sn-glycerol 3-phosphate O-acyltransferase (n-C16:0), EC 2.3.1.51
   1-hexadecanoyl-sn-glycerol 3-phosphate + Palmitoyl-ACP (n-C16:0ACP) -> Acyl carrier protein + 1,2-dihexadecanoyl-sn-glycerol 3-phosphate  (cytosol)

37. Glycerol-3-phosphate acyltransferase (C16:1), EC 2.3.1.15
   Glycerol 3-phosphate + Cis-hexadec-9-enoyl-[acyl-carrier protein] (n-C16:1) -> 1-hexadec-9-enoyl-sn-glycerol 3-phosphate + Acyl carrier protein  (cytosol)
   Genes: WP_005366035.1 or WP_005367837.1

38. 1-hexadec-7-enoyl-sn-glycerol 3-phosphate O-acyltransferase (n-C16:1), EC 2.3.1.51
   1-hexadec-9-enoyl-sn-glycerol 3-phosphate + Cis-hexadec-9-enoyl-[acyl-carrier protein] (n-C16:1) -> Acyl carrier protein + 1,2-dihexadec-9-enoyl-sn-glycerol 3-phosphate  (cytosol)

39. CDP-diacylglycerol synthetase (n-C16:1), EC 2.7.7.41
   CTP + H+ + 1,2-dihexadec-9-enoyl-sn-glycerol 3-phosphate -> CDP-1,2-dihexadec-9-enoylglycerol + Diphosphate  (cytosol)
   Genes: WP_005365606.1

40. Phosphatidylglycerol synthase (n-C16:1), EC 2.7.8.5
   CDP-1,2-dihexadec-9-enoylglycerol + Glycerol 3-phosphate -> CMP + H+ + Phosphatidylglycerophosphate (dihexadec-9-enoyl, n-C16:1)  (cytosol)
   Genes: WP_005364165.1

41. Phosphatidylglycerol phosphate phosphatase (n-C16:1), EC 3.1.3.27
   H2O + Phosphatidylglycerophosphate (dihexadec-9-enoyl, n-C16:1) -> Phosphatidylglycerol (dihexadec-9-enoyl, n-C16:1) + Phosphate  (cytosol)

42. Glycerol-3-phosphate acyltransferase (C18:0), EC 2.3.1.15
   Glycerol 3-phosphate + Octadecanoyl-ACP (n-C18:0ACP) -> 1-octadecanoyl-sn-glycerol 3-phosphate + Acyl carrier protein  (cytosol)
   Genes: WP_005366035.1 or WP_005367837.1

43. 1-octadecanoyl-sn-glycerol 3-phosphate O-acyltransferase (n-C18:0), EC 2.3.1.51
   1-octadecanoyl-sn-glycerol 3-phosphate + Octadecanoyl-ACP (n-C18:0ACP) -> Acyl carrier protein + 1,2-dioctadecanoyl-sn-glycerol 3-phosphate  (cytosol)

44. Glycerol-3-phosphate acyltransferase (C18:1), EC 2.3.1.15
   Glycerol 3-phosphate + Cis-octadec-11-enoyl-[acyl-carrier protein] (n-C18:1) -> 1-octadec-11-enoyl-sn-glycerol 3-phosphate + Acyl carrier protein  (cytosol)
   Genes: WP_005366035.1 or WP_005367837.1

45. 1-octadec-7-enoyl-sn-glycerol 3-phosphate O-acyltransferase (n-C18:1), EC 2.3.1.51
   1-octadec-11-enoyl-sn-glycerol 3-phosphate + Cis-octadec-11-enoyl-[acyl-carrier protein] (n-C18:1) -> Acyl carrier protein + 1,2-dioctadec-11-enoyl-sn-glycerol 3-phosphate  (cytosol)

46. Lysophospholipase L2 (2-acylglycerophosphoethanolamine, n-C18:1)
   2-Acyl-sn-glycero-3-phosphoethanolamine (n-C18:1) + H2O -> Sn-Glycero-3-phosphoethanolamine + H+ + Octadecenoate (n-C18:1)  (cytosol)

47. Glycerophosphodiester phosphodiesterase (Glycerophosphoethanolamine), EC 3.1.4.46
   Sn-Glycero-3-phosphoethanolamine + H2O -> Ethanolamine + Glycerol 3-phosphate + H+  (cytosol)
   Genes: WP_005364273.1 or WP_005367798.1

48. Lysophospholipase L2 (2-acylglycerophosphoglycerol, n-C16:0)
   2-Acyl-sn-glycero-3-phosphoglycerol (n-C16:0) + H2O -> Glycerophosphoglycerol + H+ + Hexadecanoate (n-C16:0)  (cytosol)

49. Glycerophosphodiester phosphodiesterase (Glycerophosphoglycerol), EC 3.1.4.46
   Glycerophosphoglycerol + H2O -> Glycerol + Glycerol 3-phosphate + H+  (cytosol)
   Genes: WP_005364273.1 or WP_005367798.1

50. 2-acyl-glycerophospho-ethanolamine acyltransferase (n-C16:0), EC 2.3.1.40
   2-Acyl-sn-glycero-3-phosphoethanolamine (n-C16:0) + ATP + Hexadecanoate (n-C16:0) -> AMP + Phosphatidylethanolamine (dihexadecanoyl, n-C16:0) + Diphosphate  (cytosol)

51. Phosphatidate phosphatase (periplasmic, n-C14:1)
   H2O + 1,2-ditetradec-7-enoyl-sn-glycerol 3-phosphate -> 1,2-Diacyl-sn-glycerol (ditetradec-7-enoyl, n-C14:1) + Phosphate  (periplasm)

52. Phosphatidylglycerol phosphate phosphatase (periplasm, n-C14:0), EC 3.1.3.27
   H2O + Phosphatidylglycerophosphate (didodecanoyl, n-C12:0) -> Phosphatidylglycerol (didodecanoyl, n-C12:0) + Phosphate  (periplasm)

53. Cardiolipin synthase (periplasmic, n-C12:0)
   2 Phosphatidylglycerol (didodecanoyl, n-C12:0) <-> Cardiolipin (tetradodecanoyl, n-C12:0) + Glycerol  (periplasm)

54. Cardiolipin hydrolase (periplasm, n-C12:0)
   Cardiolipin (tetradodecanoyl, n-C12:0) + H2O -> H+ + 1,2-didodecanoyl-sn-glycerol 3-phosphate + Phosphatidylglycerol (didodecanoyl, n-C12:0)  (periplasm)

55. Phosphatidate phosphatase (periplasmic, n-C12:0)
   H2O + 1,2-didodecanoyl-sn-glycerol 3-phosphate -> 1,2-Diacyl-sn-glycerol (didodecanoyl, n-C12:0) + Phosphate  (periplasm)

56. Phospholipase A2 (phosphatidylglycerol, n-C12:0) (periplasm)
   H2O + Phosphatidylglycerol (didodecanoyl, n-C12:0) -> 1-Acyl-sn-glycero-3-phosphoglycerol (n-C12:0) + Dodecanoate (n-C12:0) + H+  (periplasm)

57. Lysophospholipase L1 (2-acylglycerophosphoglycerol, n-C12:0) (periplasm)
   1-Acyl-sn-glycero-3-phosphoglycerol (n-C12:0) + H2O -> Dodecanoate (n-C12:0) + Glycerophosphoglycerol + H+  (periplasm)

58. Cardiolipin synthase (periplasmic, n-C14:0)
   2 Phosphatidylglycerol (ditetradecanoyl, n-C14:0) <-> Cardiolipin (tetratetradecanoyl, n-C14:0) + Glycerol  (periplasm)

59. Cardiolipin hydrolase (periplasm, n-C14:0)
   Cardiolipin (tetratetradecanoyl, n-C14:0) + H2O -> H+ + 1,2-ditetradecanoyl-sn-glycerol 3-phosphate + Phosphatidylglycerol (ditetradecanoyl, n-C14:0)  (periplasm)

60. Phosphatidate phosphatase (periplasmic, n-C14:0)
   H2O + 1,2-ditetradecanoyl-sn-glycerol 3-phosphate -> 1,2-Diacyl-sn-glycerol (ditetradecanoyl, n-C14:0) + Phosphate  (periplasm)

61. Phospholipase A2 (phosphatidylglycerol, n-C14:0) (periplasm)
   H2O + Phosphatidylglycerol (ditetradecanoyl, n-C14:0) -> 1-Acyl-sn-glycero-3-phosphoglycerol (n-C14:0) + H+ + Tetradecanoate (n-C14:0)  (periplasm)

62. Lysophospholipase L1 (2-acylglycerophosphoglycerol, n-C14:0) (periplasm)
   1-Acyl-sn-glycero-3-phosphoglycerol (n-C14:0) + H2O -> Glycerophosphoglycerol + H+ + Tetradecanoate (n-C14:0)  (periplasm)

63. Cardiolipin synthase (periplasmic, n-C16:0)
   2 Phosphatidylglycerol (dihexadecanoyl, n-C16:0) <-> Cardiolipin (tetrahexadecanoyl, n-C16:0) + Glycerol  (periplasm)

64. Cardiolipin hydrolase (periplasm, n-C16:0)
   Cardiolipin (tetrahexadecanoyl, n-C16:0) + H2O -> H+ + 1,2-dihexadecanoyl-sn-glycerol 3-phosphate + Phosphatidylglycerol (dihexadecanoyl, n-C16:0)  (periplasm)

65. Phosphatidate phosphatase (periplasmic, n-C16:0), EC 3.1.3.4
   H2O + 1,2-dihexadecanoyl-sn-glycerol 3-phosphate -> 1,2-Diacyl-sn-glycerol (dihexadecanoyl, n-C16:0) + Phosphate  (periplasm)

66. Phospholipase A1 (phosphatidylglycerol, n-C16:0) (periplasm)
   H2O + Phosphatidylglycerol (dihexadecanoyl, n-C16:0) -> 2-Acyl-sn-glycero-3-phosphoglycerol (n-C16:0) + H+ + Hexadecanoate (n-C16:0)  (periplasm)

67. Cardiolipin synthase (periplasmic, n-C18:0)
   2 Phosphatidylglycerol (dioctadecanoyl, n-C18:0) <-> Cardiolipin (tetraoctadecanoyl, n-C18:0) + Glycerol  (periplasm)

68. Cardiolipin hydrolase (periplasm, n-C18:0)
   Cardiolipin (tetraoctadecanoyl, n-C18:0) + H2O -> H+ + 1,2-dioctadecanoyl-sn-glycerol 3-phosphate + Phosphatidylglycerol (dioctadecanoyl, n-C18:0)  (periplasm)

69. Phosphatidate phosphatase (periplasmic, n-C18:0)
   H2O + 1,2-dioctadecanoyl-sn-glycerol 3-phosphate -> 1,2-Diacyl-sn-glycerol (dioctadecanoyl, n-C18:0) + Phosphate  (periplasm)

70. Phospholipase A2 (phosphatidylglycerol, n-C18:0) (periplasm)
   H2O + Phosphatidylglycerol (dioctadecanoyl, n-C18:0) -> 1-Acyl-sn-glycero-3-phosphoglycerol (n-C18:0) + H+ + Octadecanoate (n-C18:0)  (periplasm)

71. Lysophospholipase L1 (2-acylglycerophosphoglycerol, n-C18:0) (periplasm)
   1-Acyl-sn-glycero-3-phosphoglycerol (n-C18:0) + H2O -> Glycerophosphoglycerol + H+ + Octadecanoate (n-C18:0)  (periplasm)

72. Cardiolipin synthase (periplasmic, n-C18:1)
   2 Phosphatidylglycerol (dioctadec-11-enoyl, n-C18:1) <-> Cardiolipin (tetraoctadec-11-enoyl, n-C18:1) + Glycerol  (periplasm)

73. Cardiolipin hydrolase (periplasm, n-C18:1)
   Cardiolipin (tetraoctadec-11-enoyl, n-C18:1) + H2O -> H+ + 1,2-dioctadec-11-enoyl-sn-glycerol 3-phosphate + Phosphatidylglycerol (dioctadec-11-enoyl, n-C18:1)  (periplasm)

74. Phosphatidate phosphatase (periplasmic, n-C18:1)
   H2O + 1,2-dioctadec-11-enoyl-sn-glycerol 3-phosphate -> 1,2-Diacyl-sn-glycerol (dioctadec-11-enoyl, n-C18:1) + Phosphate  (periplasm)

75. Phosphatidylglycerol phosphate phosphatase (periplasm, n-C14:0)
   H2O + Phosphatidylglycerophosphate (ditetradecanoyl, n-C14:0) -> Phosphatidylglycerol (ditetradecanoyl, n-C14:0) + Phosphate  (periplasm)

76. Phosphatidylglycerol phosphate phosphatase (periplasm, n-C16:0), EC 3.1.3.27
   H2O + Phosphatidylglycerophosphate (dihexadecanoyl, n-C16:0) -> Phosphatidylglycerol (dihexadecanoyl, n-C16:0) + Phosphate  (periplasm)

77. Phosphatidylglycerol phosphate phosphatase (periplasm, n-C18:0), EC 3.1.3.27
   H2O + Phosphatidylglycerophosphate (dioctadecanoyl, n-C18:0) -> Phosphatidylglycerol (dioctadecanoyl, n-C18:0) + Phosphate  (periplasm)

78. Phosphatidylglycerol phosphate phosphatase (periplasm, n-C18:1), EC 3.1.3.27
   H2O + Phosphatidylglycerophosphate (dioctadec-11-enoyl, n-C18:1) -> Phosphatidylglycerol (dioctadec-11-enoyl, n-C18:1) + Phosphate  (periplasm)

79. Phospholipase A1 (phosphatidylethanolamine, n-C12:0) (periplasm)
   H2O + Phosphatidylethanolamine (didodecanoyl, n-C12:0) -> 2-Acyl-sn-glycero-3-phosphoethanolamine (n-C12:0) + Dodecanoate (n-C12:0) + H+  (periplasm)

80. Phospholipase A1 (phosphatidylethanolamine, n-C14:0) (periplasm)
   H2O + Phosphatidylethanolamine (ditetradecanoyl, n-C14:0) -> 2-Acyl-sn-glycero-3-phosphoethanolamine (n-C14:0) + H+ + Tetradecanoate (n-C14:0)  (periplasm)

81. Phospholipase A1 (phosphatidylethanolamine, n-C14:1) (periplasm)
   H2O + Phosphatidylethanolamine (ditetradec-7-enoyl, n-C14:1) -> 2-Acyl-sn-glycero-3-phosphoethanolamine (n-C14:1) + H+ + Tetradecenoate (n-C14:1)  (periplasm)

82. Phospholipase A1 (phosphatidylethanolamine, n-C16:0) (periplasm), EC 3.1.1.32
   H2O + Phosphatidylethanolamine (dihexadecanoyl, n-C16:0) -> 2-Acyl-sn-glycero-3-phosphoethanolamine (n-C16:0) + H+ + Hexadecanoate (n-C16:0)  (periplasm)

83. Phospholipase A1 (phosphatidylethanolamine, n-C16:1) (periplasm)
   H2O + Phosphatidylethanolamine (dihexadec-9enoyl, n-C16:1) -> 2-Acyl-sn-glycero-3-phosphoethanolamine (n-C16:1) + H+ + Hexadecenoate (n-C16:1)  (periplasm)

84. Phospholipase A1 (phosphatidylethanolamine, n-C18:0) (periplasm), EC 3.1.1.32
   H2O + Phosphatidylethanolamine (dioctadecanoyl, n-C18:0) -> 2-Acyl-sn-glycero-3-phosphoethanolamine (n-C18:0) + H+ + Octadecanoate (n-C18:0)  (periplasm)

85. Phospholipase A1 (phosphatidylethanolamine, n-C18:1) (periplasm)
   H2O + Phosphatidylethanolamine (dioctadec-11-enoyl, n-C18:1) -> 2-Acyl-sn-glycero-3-phosphoethanolamine (n-C18:1) + H+ + Octadecenoate (n-C18:1)  (periplasm)

86. Phospholipase A1 (phosphatidylglycerol, n-C14:1) (periplasm)
   H2O + Phosphatidylglycerol (ditetradec-7-enoyl, n-C14:1) -> 2-Acyl-sn-glycero-3-phosphoglycerol (n-C14:1) + H+ + Tetradecenoate (n-C14:1)  (periplasm)

87. Phospholipase A2 (phosphatidylglycerol, n-C16:1) (periplasm)
   H2O + Phosphatidylglycerol (dihexadec-9-enoyl, n-C16:1) -> 1-Acyl-sn-glycero-3-phosphoglycerol (n-C16:1) + H+ + Hexadecenoate (n-C16:1)  (periplasm)

88. Lysophospholipase L1 (2-acylglycerophosphoglycerol, n-C16:1) (periplasm)
   1-Acyl-sn-glycero-3-phosphoglycerol (n-C16:1) + H2O -> Glycerophosphoglycerol + H+ + Hexadecenoate (n-C16:1)  (periplasm)

Genes: WP_005368134.1, WP_005365606.1, WP_005367851.1, WP_005367837.1, WP_005366035.1, WP_005364273.1, WP_005367798.1, WP_005364165.1